# Inositol phosphate metabolism - Yersinia enterocolitica subsp. palearctica 105.5R(r) (serotype:O:9)
KEGG pathway yep00562
Organism: Yersinia enterocolitica subsp. palearctica 105.5R(r) (serotype:O:9) (Prokaryotes > Bacteria > Enterobacteria > Yersinia)
The steps and any description are KEGG's general ones. This genome's genes are matched to them by orthology.
Class: Metabolism > Carbohydrate metabolism

## Reactions
- 1D-myo-Inositol 3-phosphate => myo-Inositol. 1D-myo-Inositol 3-phosphate + H2O <=> myo-Inositol + Orthophosphate (R01187, EC 3.1.3.25). Catalysed by myo-inositol-1(or 4)-monophosphatase: YE105_C2127, YE105_C3038.
- 1-Phosphatidyl-D-myo-inositol => Inositol 1-phosphate. 1-Phosphatidyl-D-myo-inositol + H2O <=> Inositol 1-phosphate + 1,2-Diacyl-sn-glycerol (R03332, EC 4.6.1.13). Catalysed by 1-phosphatidylinositol phosphodiesterase: YE105_C2085.
- Inositol 1-phosphate => myo-Inositol. Inositol 1-phosphate + H2O <=> myo-Inositol + Orthophosphate (R01185, EC 3.1.3.25). Catalysed by myo-inositol-1(or 4)-monophosphatase: YE105_C2127, YE105_C3038.
- myo-Inositol <=> 2,4,6/3,5-Pentahydroxycyclohexanone. myo-Inositol + NAD+ <=> 2,4,6/3,5-Pentahydroxycyclohexanone + NADH + H+ (R01183, EC 1.1.1.18). Catalysed by myo-inositol 2-dehydrogenase / D-chiro-inositol 1-dehydrogenase: YE105_C3745.
- 2,4,6/3,5-Pentahydroxycyclohexanone <=> 3D-3,5/4-Trihydroxycyclohexane-1,2-dione. 2,4,6/3,5-Pentahydroxycyclohexanone <=> 3D-3,5/4-Trihydroxycyclohexane-1,2-dione + H2O (R02782, EC 4.2.1.44). Catalysed by inosose dehydratase: YE105_C3744.
- 3D-3,5/4-Trihydroxycyclohexane-1,2-dione => 5-Deoxy-D-glucuronate. 3D-3,5/4-Trihydroxycyclohexane-1,2-dione + H2O <=> 5-Deoxy-D-glucuronate (R08603, EC 3.7.1.22). Catalysed by 3D-(3,5/4)-trihydroxycyclohexane-1,2-dione acylhydrolase (decyclizing): YE105_C3746.
- 5-Deoxy-D-glucuronate <=> 2-Deoxy-5-keto-D-gluconic acid (R08503, EC 5.3.1.30). Catalysed by 5-deoxy-glucuronate isomerase: YE105_C3749.
- 2-Deoxy-5-keto-D-gluconic acid => 2-Deoxy-5-keto-D-gluconic acid 6-phosphate. 2-Deoxy-5-keto-D-gluconic acid + ATP <=> 2-Deoxy-5-keto-D-gluconic acid 6-phosphate + ADP (R05661, EC 2.7.1.92). Catalysed by 5-dehydro-2-deoxygluconokinase: YE105_C3747.
- 3-Oxopropanoate => Acetyl-CoA. 3-Oxopropanoate + CoA + NAD+ <=> Acetyl-CoA + CO2 + NADH + H+ (R00705, EC 1.2.1.18, 1.2.1.27). Catalysed by malonate-semialdehyde dehydrogenase (acetylating) / methylmalonate-semialdehyde dehydrogenase: YE105_C3750.
- 3-Oxopropanoate => Acetyl-CoA. 3-Oxopropanoate + CoA + NADP+ <=> Acetyl-CoA + CO2 + NADPH + H+ (R00706, EC 1.2.1.18). Catalysed by malonate-semialdehyde dehydrogenase (acetylating) / methylmalonate-semialdehyde dehydrogenase: YE105_C3750.
- Glycerone phosphate => D-Glyceraldehyde 3-phosphate. D-Glyceraldehyde 3-phosphate <=> Glycerone phosphate (R01015, EC 5.3.1.1). Catalysed by triosephosphate isomerase (TIM): YE105_C0093.
- myo-Inositol 4-phosphate => myo-Inositol. myo-Inositol 4-phosphate + H2O <=> myo-Inositol + Orthophosphate (R01186, EC 3.1.3.25). Catalysed by myo-inositol-1(or 4)-monophosphatase: YE105_C2127, YE105_C3038.
- Phytic acid => Inositol 1,2,3,5,6-pentakisphosphate. Phytic acid + H2O <=> Inositol 1,2,3,5,6-pentakisphosphate + Orthophosphate (R03372, EC 3.1.3.26). Catalysed by 4-phytase / acid phosphatase: YE105_C1662.
- 1D-chiro-Inositol <=> 1-Keto-D-chiro-inositol. 1D-chiro-Inositol + NAD+ <=> 1-Keto-D-chiro-inositol + NADH + H+ (R09951, EC 1.1.1.369). Catalysed by myo-inositol 2-dehydrogenase / D-chiro-inositol 1-dehydrogenase: YE105_C3745.
